A KEGG organism pathway
Organism: Edaphobacter sp. 12200R-103 (Prokaryotes > Bacteria > Acidobacteriota > Edaphobacter) (part 4 of 6)
Projected from a reference pathway through KEGG orthologs, so not all of it need apply to this organism.

Reaction sequence 71 (genes listed for only part of it):
1) 3-Phospho-D-glycerate <=> 3-Phosphonooxypyruvate. 3-Phospho-D-glycerate + NAD+ <=> 3-Phosphonooxypyruvate + NADH + H+ (R01513, EC 1.1.1.95). Catalysed by D-3-phosphoglycerate dehydrogenase / 2-oxoglutarate reductase: GWR55_14945, GWR55_16190.
2) 3-Phosphonooxypyruvate <=> O-Phospho-L-serine. Reaction R04173. No gene is listed for this step.
3) O-Phospho-L-serine <=> L-Serine. O-Phospho-L-serine + H2O <=> L-Serine + Orthophosphate (R00582, EC 3.1.3.3). Catalysed by phosphoserine phosphatase: serB (GWR55_16360).

Reaction sequence 72 (genes listed for only part of it):
1) Pectin <=> Pectate. Pectin + n H2O <=> n Methanol + Pectate (R02362, EC 3.1.1.11). Catalysed by pectinesterase: GWR55_09045.
2) Pectate <=> Digalacturonate. Pectate + H2O <=> Digalacturonate + Pectate (R02360, EC 3.2.1.15). Catalysed by polygalacturonase: GWR55_16700.
3) Digalacturonate <=> D-Galacturonate. Reaction R07413. No gene is listed for this step.

Reaction sequence 73:
1) Starch <=> D-Glucose 1-phosphate. Starch + Orthophosphate <=> Amylose + D-Glucose 1-phosphate (R02111, EC 2.4.1.1). Catalysed by glycogen phosphorylase: glgP (GWR55_18065); 4-alpha-glucanotransferase: malQ (GWR55_04205).
2) D-Glucose 1-phosphate <=> D-Glucose 6-phosphate (R08639, EC 5.4.2.2). Catalysed by phosphoglucomutase: GWR55_06820.

Reaction sequence 74 (genes listed for only part of it):
1) dTDP-4-oxo-6-deoxy-D-glucose <=> dTDP-3,4-dioxo-2,6-dideoxy-D-glucose. dTDP-4-oxo-6-deoxy-D-glucose <=> dTDP-3,4-dioxo-2,6-dideoxy-D-glucose + H2O (R05518, EC 4.2.1.159). Catalysed by dTDP-4-dehydro-6-deoxy-alpha-D-glucopyranose 2,3-dehydratase: GWR55_15460.
2) dTDP-3,4-dioxo-2,6-dideoxy-D-glucose <=> dTDP-4-oxo-2,6-dideoxy-D-glucose. dTDP-3,4-dioxo-2,6-dideoxy-D-glucose + NADPH + H+ <=> dTDP-4-oxo-2,6-dideoxy-D-glucose + NADP+ (R05526, EC 1.1.1.384). Catalysed by dTDP-3,4-didehydro-2,6-dideoxy-alpha-D-glucose 3-reductase: GWR55_15425.
3) dTDP-4-oxo-2,6-dideoxy-D-glucose <=> dTDP-4-oxo-2,6-dideoxy-L-mannose. Reaction R08597. No gene is listed for this step.
4) dTDP-4-oxo-2,6-dideoxy-L-mannose <=> dTDP-L-olivose. Reaction R06434. No gene is listed for this step.

Reaction sequence 75 (genes listed for only part of it):
1) GMP <=> Guanosine. Reaction R01227. No gene is listed for this step.
2) Guanosine <=> Guanine. Guanosine + Orthophosphate <=> Guanine + alpha-D-Ribose 1-phosphate (R02147, EC 2.4.2.1). Catalysed by purine-nucleoside phosphorylase: GWR55_06750; purine-nucleoside/S-methyl-5'-thioadenosine phosphorylase / adenosine deaminase: pgeF (GWR55_00500).
3) Guanine <=> Xanthine. Guanine + H2O <=> Xanthine + Ammonia (R01676, EC 3.5.4.3). Catalysed by guanine deaminase: GWR55_18950.
4) Xanthine <=> Urate. Reaction R02103 or R02107. No gene is listed for this step.

Reaction sequence 76 (genes listed for only part of it):
1) Sedoheptulose 7-phosphate <=> D-glycero-alpha-D-manno-Heptose 7-phosphate (R09769, EC 5.3.1.28). Catalysed by D-sedoheptulose 7-phosphate isomerase: GWR55_07740.
2) D-glycero-alpha-D-manno-Heptose 7-phosphate <=> D-glycero-alpha-D-manno-Heptose 1,7-bisphosphate. Reaction R09770. No gene is listed for this step.
3) D-glycero-alpha-D-manno-Heptose 1,7-bisphosphate <=> D-glycero-alpha-D-manno-Heptose 1-phosphate. D-glycero-alpha-D-manno-Heptose 1,7-bisphosphate + H2O <=> D-glycero-alpha-D-manno-Heptose 1-phosphate + Orthophosphate (R09771, EC 3.1.3.83). Catalysed by D-glycero-D-manno-heptose 1,7-bisphosphate phosphatase: GWR55_15495.
4) D-glycero-alpha-D-manno-Heptose 1-phosphate <=> GDP-D-glycero-alpha-D-manno-heptose. Reaction R09772. No gene is listed for this step.

Further reactions:
(S)-3-Hydroxyhexadecanoyl-CoA <=> 3-Oxopalmitoyl-CoA. (S)-3-Hydroxyhexadecanoyl-CoA + NAD+ <=> 3-Oxopalmitoyl-CoA + NADH + H+ (R04737, EC 1.1.1.35). Catalysed by 3-hydroxyacyl-CoA dehydrogenase: GWR55_05845.
3-Oxopalmitoyl-CoA <=> Tetradecanoyl-CoA + Acetyl-CoA. Tetradecanoyl-CoA + Acetyl-CoA <=> CoA + 3-Oxopalmitoyl-CoA (R03991, EC 2.3.1.16). Catalysed by acetyl-CoA acyltransferase: GWR55_05840.
(S)-3-Hydroxytetradecanoyl-CoA <=> 3-Oxotetradecanoyl-CoA. (S)-3-Hydroxytetradecanoyl-CoA + NAD+ <=> 3-Oxotetradecanoyl-CoA + NADH (R04739, EC 1.1.1.35). Catalysed by 3-hydroxyacyl-CoA dehydrogenase: GWR55_05845.
3-Oxotetradecanoyl-CoA <=> Lauroyl-CoA + Acetyl-CoA. Lauroyl-CoA + Acetyl-CoA <=> CoA + 3-Oxotetradecanoyl-CoA (R03858, EC 2.3.1.16). Catalysed by acetyl-CoA acyltransferase: GWR55_05840.
(S)-3-Hydroxydodecanoyl-CoA <=> 3-Oxododecanoyl-CoA. (S)-3-Hydroxydodecanoyl-CoA + NAD+ <=> 3-Oxododecanoyl-CoA + NADH + H+ (R04741, EC 1.1.1.35). Catalysed by 3-hydroxyacyl-CoA dehydrogenase: GWR55_05845.
3-Oxododecanoyl-CoA <=> Decanoyl-CoA + Acetyl-CoA. Decanoyl-CoA + Acetyl-CoA <=> CoA + 3-Oxododecanoyl-CoA (R04742, EC 2.3.1.16). Catalysed by acetyl-CoA acyltransferase: GWR55_05840.
(S)-Hydroxydecanoyl-CoA <=> 3-Oxodecanoyl-CoA. (S)-Hydroxydecanoyl-CoA + NAD+ <=> 3-Oxodecanoyl-CoA + NADH + H+ (R04743, EC 1.1.1.35). Catalysed by 3-hydroxyacyl-CoA dehydrogenase: GWR55_05845.
3-Oxodecanoyl-CoA <=> Octanoyl-CoA + Acetyl-CoA. Octanoyl-CoA + Acetyl-CoA <=> CoA + 3-Oxodecanoyl-CoA (R03778, EC 2.3.1.16). Catalysed by acetyl-CoA acyltransferase: GWR55_05840.
(S)-3-Hydroxyoctanoyl-CoA <=> 3-Oxooctanoyl-CoA. (S)-3-Hydroxyoctanoyl-CoA + NAD+ <=> 3-Oxooctanoyl-CoA + NADH + H+ (R04745, EC 1.1.1.35). Catalysed by 3-hydroxyacyl-CoA dehydrogenase: GWR55_05845.
3-Oxooctanoyl-CoA <=> Hexanoyl-CoA + Acetyl-CoA. Hexanoyl-CoA + Acetyl-CoA <=> CoA + 3-Oxooctanoyl-CoA (R04747, EC 2.3.1.16). Catalysed by acetyl-CoA acyltransferase: GWR55_05840.
(S)-Hydroxyhexanoyl-CoA <=> 3-Oxohexanoyl-CoA. (S)-Hydroxyhexanoyl-CoA + NAD+ <=> 3-Oxohexanoyl-CoA + NADH + H+ (R04748, EC 1.1.1.35). Catalysed by 3-hydroxyacyl-CoA dehydrogenase: GWR55_05845.
3-Oxohexanoyl-CoA <=> Butanoyl-CoA + Acetyl-CoA. Acetyl-CoA + Butanoyl-CoA <=> CoA + 3-Oxohexanoyl-CoA (R01177, EC 2.3.1.16, 2.3.1.9). Catalysed by acetyl-CoA C-acetyltransferase: GWR55_09185; acetyl-CoA acyltransferase: GWR55_05840.
Crotonoyl-CoA <=> (S)-3-Hydroxybutanoyl-CoA. (S)-3-Hydroxybutanoyl-CoA <=> Crotonoyl-CoA + H2O (R03026, EC 4.2.1.150). Catalysed by short-chain-enoyl-CoA hydratase: GWR55_18435.
(S)-3-Hydroxybutanoyl-CoA <=> Acetoacetyl-CoA. (S)-3-Hydroxybutanoyl-CoA + NAD+ <=> Acetoacetyl-CoA + NADH + H+ (R01975, EC 1.1.1.35). Catalysed by 3-hydroxyacyl-CoA dehydrogenase: GWR55_05845.
3-Oxopropanoate <=> 3-Hydroxypropanoate. 3-Hydroxypropanoate + NADP+ <=> 3-Oxopropanoate + NADPH + H+ (R09289, EC 1.1.1.-). Catalysed by 3-hydroxy acid dehydrogenase / malonic semialdehyde reductase: GWR55_10735.
3-Oxo-OPC8-CoA <=> OPC6-CoA. OPC6-CoA + Acetyl-CoA <=> CoA + 3-Oxo-OPC8-CoA (R07891, EC 2.3.1.16). Catalysed by acetyl-CoA acyltransferase: GWR55_05840.
3-Oxo-OPC6-CoA <=> OPC4-CoA. OPC4-CoA + Acetyl-CoA <=> CoA + 3-Oxo-OPC6-CoA (R07895, EC 2.3.1.16). Catalysed by acetyl-CoA acyltransferase: GWR55_05840.
3-Oxo-OPC4-CoA <=> (+)-7-Isojasmonic acid CoA. (+)-7-Isojasmonic acid CoA + Acetyl-CoA <=> CoA + 3-Oxo-OPC4-CoA (R07899, EC 2.3.1.16). Catalysed by acetyl-CoA acyltransferase: GWR55_05840.
(2S)-Ethylmalonyl-CoA <=> (2R)-Ethylmalonyl-CoA (R09979, EC 5.1.99.1). Catalysed by methylmalonyl-CoA/ethylmalonyl-CoA epimerase: GWR55_15490.
2-Oxoglutarate <=> L-Glutamate. L-Glutamate + NADP+ + H2O <=> 2-Oxoglutarate + Ammonia + NADPH + H+ (R00248, EC 1.4.1.3, 1.4.1.4). Catalysed by glutamate dehydrogenase (NAD(P)+): GWR55_10800; glutamate dehydrogenase (NADP+): gdhA (GWR55_05145).
D-Erythrose 4-phosphate + Glycerone phosphate <=> Sedoheptulose 1,7-bisphosphate. Sedoheptulose 1,7-bisphosphate <=> Glycerone phosphate + D-Erythrose 4-phosphate (R01829, EC 4.1.2.13). Catalysed by fructose-bisphosphate aldolase, class II: GWR55_07910.
6-(Hydroxymethyl)-7,8-dihydropterin <=> 6-Hydroxymethyl-7,8-dihydropterin diphosphate. ATP + 6-(Hydroxymethyl)-7,8-dihydropterin <=> AMP + 6-Hydroxymethyl-7,8-dihydropterin diphosphate (R03503, EC 2.7.6.3). Catalysed by 2-amino-4-hydroxy-6-hydroxymethyldihydropteridine diphosphokinase: folK (GWR55_13475).
6-(Hydroxymethyl)-7,8-dihydropterin <=> Dihydropteroate. 6-(Hydroxymethyl)-7,8-dihydropterin + 4-Aminobenzoate <=> Dihydropteroate + H2O (R03066, EC 2.5.1.15). Catalysed by dihydropteroate synthase: folP (GWR55_14710).
6-Hydroxymethyl-7,8-dihydropterin diphosphate <=> Dihydropteroate. 6-Hydroxymethyl-7,8-dihydropterin diphosphate + 4-Aminobenzoate <=> Diphosphate + Dihydropteroate (R03067, EC 2.5.1.15). Catalysed by dihydropteroate synthase: folP.
Dihydropteroate <=> Dihydrofolate. ATP + Dihydropteroate + L-Glutamate <=> ADP + Orthophosphate + Dihydrofolate (R02237, EC 6.3.2.12, 6.3.2.17). Catalysed by dihydrofolate synthase / folylpolyglutamate synthase: GWR55_13870.
5'-Methylthioadenosine <=> S-Methyl-5-thio-D-ribose 1-phosphate. 5'-Methylthioadenosine + Orthophosphate <=> Adenine + S-Methyl-5-thio-D-ribose 1-phosphate (R01402, EC 2.4.2.28). Catalysed by 5'-methylthioadenosine phosphorylase: mtnP (GWR55_17685); purine-nucleoside/S-methyl-5'-thioadenosine phosphorylase / adenosine deaminase: pgeF.
S-Methyl-5-thio-D-ribose 1-phosphate <=> S-Methyl-5-thio-D-ribulose 1-phosphate (R04420, EC 5.3.1.23). Catalysed by methylthioribose-1-phosphate isomerase: mtnA (GWR55_01380).
Geranylgeranyl diphosphate <=> Prephytoene diphosphate. 2 Geranylgeranyl diphosphate <=> Diphosphate + Prephytoene diphosphate (R02065, EC 2.5.1.32). Catalysed by 15-cis-phytoene synthase: GWR55_08000.
Prephytoene diphosphate <=> 15-cis-Phytoene. Prephytoene diphosphate <=> Diphosphate + 15-cis-Phytoene (R04218, EC 2.5.1.32). Catalysed by 15-cis-phytoene synthase: GWR55_08000.
trans-Anhydromevalonate 5-phosphate <=> Isopentenyl phosphate. trans-Anhydromevalonate 5-phosphate <=> Isopentenyl phosphate + CO2 (R12895, EC 4.1.1.126). Catalysed by flavin prenyltransferase: GWR55_07845.
(5S,6S)-6-Amino-5-hydroxycyclohexa-1,3-diene-1-carboxylate <=> (1R,6S)-6-Amino-5-oxocyclohex-2-ene-1-carboxylate (R09707, EC 5.3.3.17). Catalysed by trans-2,3-dihydro-3-hydroxyanthranilate isomerase: GWR55_11005.
5-Oxopentanoate <=> Glutarate. 5-Oxopentanoate + NAD+ + H2O <=> Glutarate + NADH + H+ (R02401, EC 1.2.1.20). Catalysed by succinate-semialdehyde dehydrogenase / glutarate-semialdehyde dehydrogenase: GWR55_18945.
(S)-2-Hydroxyglutarate <=> 2-Oxoglutarate. (S)-2-Hydroxyglutarate + Quinone <=> 2-Oxoglutarate + Hydroquinone (R12217, EC 1.1.5.13). Catalysed by (S)-2-hydroxyglutarate dehydrogenase: lhgO (GWR55_02345).
(1R,6R)-6-Hydroxy-2-succinylcyclohexa-2,4-diene-1-carboxylate <=> 2-Succinylbenzoate. 2-Succinylbenzoate + H2O <=> (1R,6R)-6-Hydroxy-2-succinylcyclohexa-2,4-diene-1-carboxylate (R04031, EC 4.2.1.113). Catalysed by o-succinylbenzoate synthase: menC (GWR55_07275).
2-Phosphoglycolate <=> Glycolate. 2-Phosphoglycolate + H2O <=> Glycolate + Orthophosphate (R01334, EC 3.1.3.18). Catalysed by phosphoglycolate phosphatase: GWR55_05015.
Glycolate + Oxygen <=> Glyoxylate + Hydrogen peroxide (R00475, EC 1.1.3.15). Catalysed by glycolate dehydrogenase FAD-linked subunit: GWR55_06330; glycolate dehydrogenase FAD-binding subunit: GWR55_06325; glycolate dehydrogenase iron-sulfur subunit: GWR55_06320.
D-Ribulose 1-phosphate <=> Glycerone phosphate. D-Ribulose 1-phosphate <=> Glycerone phosphate + Glycolaldehyde (R12696, EC 4.1.2.17). Catalysed by L-fuculose-phosphate aldolase: GWR55_10980.
Demethylmenaquinol <=> Menaquinol. Demethylmenaquinol + S-Adenosyl-L-methionine <=> Menaquinol + S-Adenosyl-L-homocysteine (R09736, EC 2.1.1.163). Catalysed by demethylmenaquinone methyltransferase / 2-methoxy-6-polyprenyl-1,4-benzoquinol methylase: GWR55_00940.
4-Hydroxybenzoate + all-trans-Polyprenyl diphosphate <=> 4-Hydroxy-3-polyprenylbenzoate. all-trans-Polyprenyl diphosphate + 4-Hydroxybenzoate <=> 4-Hydroxy-3-polyprenylbenzoate + Diphosphate (R05000, EC 2.5.1.39). Catalysed by 4-hydroxybenzoate polyprenyltransferase: ubiA (GWR55_01060).
4-Hydroxy-3-polyprenylbenzoate <=> 2-Polyprenylphenol. 2-Polyprenylphenol + CO2 <=> 4-Hydroxy-3-polyprenylbenzoate (R04985, EC 4.1.1.98). Catalysed by 4-hydroxy-3-polyprenylbenzoate decarboxylase: GWR55_05200; flavin prenyltransferase: GWR55_07845.
2-Methoxy-6-all-trans-polyprenyl-1,4-benzoquinol <=> 5-Methoxy-2-methyl-3-(all-trans-polyprenyl)benzene-1,4-diol. S-Adenosyl-L-methionine + 2-Methoxy-6-all-trans-polyprenyl-1,4-benzoquinol <=> S-Adenosyl-L-homocysteine + 5-Methoxy-2-methyl-3-(all-trans-polyprenyl)benzene-1,4-diol (R09737, EC 2.1.1.201). Catalysed by demethylmenaquinone methyltransferase / 2-methoxy-6-polyprenyl-1,4-benzoquinol methylase: GWR55_00940.
Xylitol <=> D-Xylulose. Xylitol + NAD+ <=> D-Xylulose + NADH + H+ (R01896, EC 1.1.1.14). Catalysed by L-iditol 2-dehydrogenase: GWR55_04275, GWR55_04440, GWR55_08010.
D-Xylulose <=> D-Xylulose 5-phosphate. ATP + D-Xylulose <=> ADP + D-Xylulose 5-phosphate (R01639, EC 2.7.1.17). Catalysed by xylulokinase: xylB (GWR55_02400).
Cob(II)yrinate a,c diamide <=> Adenosyl cobyrinate a,c diamide. 2 ATP + 2 Cob(II)yrinate a,c diamide + [Reduced NADPH---hemoprotein reductase] <=> 2 Triphosphate + 2 Adenosyl cobyrinate a,c diamide + [Oxidized NADPH---hemoprotein reductase] (R12184, EC 2.5.1.17). Catalysed by cob(I)alamin adenosyltransferase: cobO (GWR55_13835).
(GlcA)2 (GlcN)1 (GlcNAc)1 (S)3 <=> (GlcA)2 (GlcN)1 (GlcNAc)1 (S)2. G13036 + H2O <=> G13037 + Sulfate (R07814, EC 3.10.1.1). Catalysed by N-sulfoglucosamine sulfohydrolase: GWR55_08450.
(GlcA)2 (GlcNAc)1 (S)1 <=> (GlcA)1 (GlcNAc)1 (S)1. G13040 + H2O <=> G09660 + D-Glucuronate (R07818, EC 3.2.1.31). Catalysed by beta-glucuronidase: GWR55_10220.
(3S)-3-Hydroxyadipyl-CoA <=> 3-Oxoadipyl-CoA. (3S)-3-Hydroxyadipyl-CoA + NAD+ <=> 3-Oxoadipyl-CoA + NADH + H+ (R06941, EC 1.1.1.157). Catalysed by 3-hydroxybutyryl-CoA dehydrogenase: GWR55_04215, GWR55_10320.
3-Oxoadipyl-CoA <=> Succinyl-CoA. Succinyl-CoA + Acetyl-CoA <=> CoA + 3-Oxoadipyl-CoA (R00829, EC 2.3.1.16). Catalysed by acetyl-CoA acyltransferase: GWR55_05840.
L-Galactose <=> L-Galactono-1,4-lactone. L-Galactose + NAD+ <=> L-Galactono-1,4-lactone + NADH + H+ (R07675, EC 1.1.1.122). Catalysed by D-threo-aldose 1-dehydrogenase: GWR55_17625.
Oxaloacetate <=> L-Aspartate. L-Aspartate + 2-Oxoglutarate <=> Oxaloacetate + L-Glutamate (R00355, EC 2.6.1.1). Catalysed by aspartate aminotransferase: GWR55_10215.
N-Acetyl-L-citrulline <=> L-Citrulline. N-Acetyl-L-citrulline + H2O <=> Acetate + L-Citrulline (R09107, EC 3.5.1.16). Catalysed by acetylornithine deacetylase: GWR55_04300.
Anthraniloyl-CoA <=> 2-Methylquinolin-4-ol. Anthraniloyl-CoA + 2 Malonyl-CoA <=> 2-Methylquinolin-4-ol + 3 CO2 + 3 CoA (R12049, EC 2.3.1.-). Catalysed by acyl carrier protein: GWR55_11215, GWR55_11505, GWR55_14690.
Indoleglycerol phosphate <=> Indole. Indoleglycerol phosphate <=> Indole + D-Glyceraldehyde 3-phosphate (R02340, EC 4.2.1.20). Catalysed by tryptophan synthase alpha chain: GWR55_13335; tryptophan synthase beta chain: trpB.
Acetate <=> Acetyl phosphate. ATP + Acetate <=> ADP + Acetyl phosphate (R00315, EC 2.7.2.1). Catalysed by acetate kinase: GWR55_11520.
Acetate <=> Acetyl-CoA. ATP + Acetate + CoA <=> AMP + Diphosphate + Acetyl-CoA (R00235, EC 6.2.1.1). Catalysed by acetyl-CoA synthetase: acs (GWR55_08855).
5,10-Methylenetetrahydrofolate <=> 5-Methyltetrahydrofolate. 5-Methyltetrahydrofolate + NAD+ <=> 5,10-Methylenetetrahydrofolate + NADH + H+ (R07168, EC 1.5.1.54). Catalysed by methionine synthase / methylenetetrahydrofolate reductase (NADH): GWR55_01995.
Pyridoxine phosphate <=> Pyridoxal phosphate. Pyridoxine phosphate + Oxygen <=> Hydrogen peroxide + Pyridoxal phosphate (R00278, EC 1.4.3.5). Catalysed by pyridoxamine 5'-phosphate oxidase: pdxH (GWR55_08090).
Adenosine <=> Inosine. Adenosine + H2O <=> Inosine + Ammonia (R01560, EC 3.5.4.4). Catalysed by adenosine deaminase: GWR55_18045; purine-nucleoside/S-methyl-5'-thioadenosine phosphorylase / adenosine deaminase: pgeF.
Inosine <=> Hypoxanthine. Inosine + Orthophosphate <=> Hypoxanthine + alpha-D-Ribose 1-phosphate (R01863, EC 2.4.2.1). Catalysed by purine-nucleoside phosphorylase: GWR55_06750; purine-nucleoside/S-methyl-5'-thioadenosine phosphorylase / adenosine deaminase: pgeF.
L-Tryptophan <=> Tryptamine. L-Tryptophan <=> Tryptamine + CO2 (R00685, EC 4.1.1.105, 4.1.1.28). Catalysed by aromatic-L-amino-acid/L-tryptophan decarboxylase: GWR55_08990.
N-Formimino-L-glutamate <=> L-Glutamate. 5-Formiminotetrahydrofolate + L-Glutamate <=> Tetrahydrofolate + N-Formimino-L-glutamate (R02287, EC 2.1.2.5). Catalysed by glutamate formiminotransferase / 5-formyltetrahydrofolate cyclo-ligase: ftcD (GWR55_04165).
(S)-Malate <=> Glyoxylate. (S)-Malate + CoA <=> Acetyl-CoA + H2O + Glyoxylate (R00472, EC 2.3.3.9). Catalysed by malate synthase: aceB (GWR55_06335).
L-Threonine <=> 2-Oxobutanoate. L-Threonine <=> 2-Oxobutanoate + Ammonia (R00996, EC 4.3.1.19). Catalysed by threonine dehydratase: GWR55_12175, GWR55_13355.
(Gal)1 (GlcNAc)2 (S)1 <=> (Gal)1 (GlcNAc)1 (S)1. G13074 + H2O <=> G01391 + N-Acetyl-D-glucosamine (R07809, EC 3.2.1.52). Catalysed by hexosaminidase: GWR55_03140, GWR55_06395, GWR55_15135.
(Gal)1 (GlcNAc)2 (S)2 <=> (Gal)1 (GlcNAc)1 (S)1. G13073 + H2O <=> G01391 + N-Acetyl-D-glucosamine 6-sulfate (R07810, EC 3.2.1.52). Catalysed by hexosaminidase: GWR55_03140, GWR55_06395, GWR55_15135.
L-Cystathionine <=> L-Cysteine. L-Cystathionine + H2O <=> L-Cysteine + Ammonia + 2-Oxobutanoate (R01001, EC 4.4.1.1). Catalysed by cystathionine gamma-lyase: GWR55_00065; cystathionine gamma-lyase / homocysteine desulfhydrase: GWR55_01120.
7,8-Dihydroneopterin 3'-triphosphate <=> 6-Pyruvoyltetrahydropterin. 7,8-Dihydroneopterin 3'-triphosphate <=> 6-Pyruvoyltetrahydropterin + Triphosphate (R04286, EC 4.2.3.12). Catalysed by 6-pyruvoyltetrahydropterin/6-carboxytetrahydropterin synthase: GWR55_05645, GWR55_05650, queD.
N-Acetyl-D-mannosamine <=> N-Acetyl-D-mannosamine 6-phosphate. ATP + N-Acetyl-D-mannosamine <=> ADP + N-Acetyl-D-mannosamine 6-phosphate (R02705, EC 2.7.1.60). Catalysed by N-acetylmannosamine-6-phosphate 2-epimerase / N-acetylmannosamine kinase: GWR55_15345.
L-Tyrosine <=> Tyramine. L-Tyrosine <=> Tyramine + CO2 (R00736, EC 4.1.1.25, 4.1.1.28). Catalysed by aromatic-L-amino-acid/L-tryptophan decarboxylase: GWR55_08990; tyrosine decarboxylase / aspartate 1-decarboxylase: GWR55_18060.
(2R)-3-Sulfolactate <=> 3-Sulfopyruvate. (2R)-3-Sulfolactate + NAD+ <=> 3-Sulfopyruvate + NADH + H+ (R07136, EC 1.1.1.37). Catalysed by malate dehydrogenase: mdh.
L-Aspartate <=> beta-Alanine. L-Aspartate <=> beta-Alanine + CO2 (R00489, EC 4.1.1.11). Catalysed by tyrosine decarboxylase / aspartate 1-decarboxylase: GWR55_18060.
3-Oxopropanoate <=> Acetyl-CoA. 3-Oxopropanoate + CoA + NAD+ <=> Acetyl-CoA + CO2 + NADH + H+ (R00705, EC 1.2.1.18, 1.2.1.27). Catalysed by malonate-semialdehyde dehydrogenase (acetylating) / methylmalonate-semialdehyde dehydrogenase: GWR55_12360.
3-Oxopropanoate <=> Acetyl-CoA. 3-Oxopropanoate + CoA + NADP+ <=> Acetyl-CoA + CO2 + NADPH + H+ (R00706, EC 1.2.1.18). Catalysed by malonate-semialdehyde dehydrogenase (acetylating) / methylmalonate-semialdehyde dehydrogenase: GWR55_12360.
L-Ribulose 5-phosphate <=> D-Xylulose 5-phosphate (R05850, EC 5.1.3.4). Catalysed by L-ribulose-5-phosphate 4-epimerase: GWR55_05090.
D-Galacturonate <=> D-Tagaturonate (R01983, EC 5.3.1.12). Catalysed by glucuronate isomerase: uxaC.
L-Serine <=> Pyruvate. L-Serine <=> Pyruvate + Ammonia (R00220, EC 4.3.1.19). Catalysed by threonine dehydratase: GWR55_12175, GWR55_13355.
L-Histidine <=> Hercynine. L-Histidine + 3 S-Adenosyl-L-methionine + H+ <=> Hercynine + 3 S-Adenosyl-L-homocysteine (R01169, EC 2.1.1.44). Catalysed by L-histidine Nalpha-methyltransferase: egtD (GWR55_18315).
UDP-N-acetyl-alpha-D-glucosamine <=> UDP-N-acetyl-2-amino-2-deoxy-D-glucuronate. UDP-N-acetyl-alpha-D-glucosamine + 2 NAD+ + H2O <=> UDP-N-acetyl-2-amino-2-deoxy-D-glucuronate + 2 NADH + 2 H+ (R00421, EC 1.1.1.136). Catalysed by UDP-N-acetyl-D-glucosamine dehydrogenase: GWR55_14515.
1D-myo-Inositol 3-phosphate <=> myo-Inositol. 1D-myo-Inositol 3-phosphate + H2O <=> myo-Inositol + Orthophosphate (R01187, EC 3.1.3.25). Catalysed by myo-inositol-1(or 4)-monophosphatase: GWR55_02690.
L-Arginine <=> Agmatine. L-Arginine <=> Agmatine + CO2 (R00566, EC 4.1.1.19). Catalysed by arginine decarboxylase: GWR55_04075.
5-Hydroxy-L-tryptophan <=> Serotonin. 5-Hydroxy-L-tryptophan <=> Serotonin + CO2 (R02701, EC 4.1.1.28). Catalysed by aromatic-L-amino-acid/L-tryptophan decarboxylase: GWR55_08990.
3,4-Dihydroxy-L-phenylalanine <=> Dopamine. 3,4-Dihydroxy-L-phenylalanine <=> Dopamine + CO2 (R02080, EC 4.1.1.28). Catalysed by aromatic-L-amino-acid/L-tryptophan decarboxylase: GWR55_08990.
1-Acyl-sn-glycerol 3-phosphate <=> Phosphatidate. Phosphatidate + CoA <=> 1-Acyl-sn-glycerol 3-phosphate + Acyl-CoA (R02241, EC 2.3.1.51). Catalysed by 1-acyl-sn-glycerol-3-phosphate acyltransferase: GWR55_09385, GWR55_13875.
2,5-Dioxopentanoate <=> 2-Oxoglutarate. 2,5-Dioxopentanoate + NADP+ + H2O <=> 2-Oxoglutarate + NADPH + H+ (R00264, EC 1.2.1.26). Catalysed by 2,5-dioxopentanoate dehydrogenase: GWR55_11405.
1,6-Anhydro-N-acetyl-beta-muramate <=> N-Acetylmuramic acid 6-phosphate. ATP + 1,6-Anhydro-N-acetyl-beta-muramate + H2O <=> ADP + N-Acetylmuramic acid 6-phosphate (R12755, EC 2.7.1.170). Catalysed by anhydro-N-acetylmuramic acid kinase: GWR55_04045.
Succinate semialdehyde <=> Succinate. Succinate semialdehyde + NAD+ + H2O <=> Succinate + NADH + H+ (R00713, EC 1.2.1.16). Catalysed by succinate-semialdehyde dehydrogenase / glutarate-semialdehyde dehydrogenase: GWR55_18945.
Succinate semialdehyde <=> Succinate. Succinate semialdehyde + NADP+ + H2O <=> Succinate + NADPH + H+ (R00714, EC 1.2.1.16, 1.2.1.79). Catalysed by succinate-semialdehyde dehydrogenase / glutarate-semialdehyde dehydrogenase: GWR55_18945.
12,18-Didecarboxysiroheme <=> Fe-coproporphyrin III (R12001). Catalysed by Fe-coproporphyrin III synthase: GWR55_08375.
L-Arogenate <=> L-Phenylalanine. L-Arogenate <=> L-Phenylalanine + H2O + CO2 (R00691, EC 4.2.1.51). Catalysed by prephenate dehydratase: pheA.
L-Glutamate 5-semialdehyde <=> L-Glutamate. L-Glutamate 5-semialdehyde + NADP+ + H2O <=> L-Glutamate + NADPH + H+ (R13148, EC 1.2.1.88). Catalysed by 1-pyrroline-5-carboxylate dehydrogenase: pruA (GWR55_02830).
myo-Inositol <=> D-Glucuronate. myo-Inositol + Oxygen <=> D-Glucuronate + H2O (R01184, EC 1.13.99.1). Catalysed by inositol oxygenase: GWR55_16950.
O-Acetyl-L-serine + Hydrogen sulfide <=> L-Cysteine. O-Acetyl-L-serine + Hydrogen sulfide <=> L-Cysteine + Acetate (R00897, EC 2.5.1.47). Catalysed by cysteine synthase: GWR55_12665.
Nitrite <=> Ammonia. Ammonia + 2 H2O + 6 Oxidized ferredoxin <=> Nitrite + 6 Reduced ferredoxin + 6 H+ (R00790, EC 1.7.7.1). Catalysed by ferredoxin-nitrite reductase: GWR55_03175.
Hexadecanoic acid <=> Palmitoyl-CoA. ATP + Hexadecanoic acid + CoA <=> AMP + Palmitoyl-CoA + Diphosphate (R01280, EC 6.2.1.3). Catalysed by long-chain-fatty-acid---CoA ligase: GWR55_04490, GWR55_04760.
Ubiquinone + NADH + H+ => Ubiquinol + NAD+. Ubiquinone + NADH + H+ + 4 H+ <=> Ubiquinol + NAD+ + 4 H+ (R11945, EC 7.1.1.2). Catalysed by NADH-quinone oxidoreductase subunit A: ndhC (GWR55_07375); NADH-quinone oxidoreductase subunit E: GWR55_07395; NADH-quinone oxidoreductase subunit F: nuoF (GWR55_07400); NADH-quinone oxidoreductase subunit G: GWR55_07405; NADH-quinone oxidoreductase subunit H: nuoH (GWR55_07410); NADH-quinone oxidoreductase subunit I: nuoI (GWR55_03700); NADH-quinone oxidoreductase subunit J: GWR55_07415; NADH-quinone oxidoreductase subunit K: nuoK (GWR55_07420); NADH-quinone oxidoreductase subunit L: nuoL (GWR55_07425); NADH-quinone oxidoreductase subunit M: GWR55_07430; NADH-quinone oxidoreductase subunit N: GWR55_07435.
D-Ribose 5-phosphate <=> 5-Phospho-alpha-D-ribose 1-diphosphate. ATP + D-Ribose 5-phosphate <=> AMP + 5-Phospho-alpha-D-ribose 1-diphosphate (R01049, EC 2.7.6.1). Catalysed by ribose-phosphate pyrophosphokinase: GWR55_12870.
D-Ribose 5-phosphate + D-Glyceraldehyde 3-phosphate + L-Glutamine <=> Pyridoxal phosphate. D-Ribose 5-phosphate + D-Glyceraldehyde 3-phosphate + L-Glutamine <=> Pyridoxal phosphate + L-Glutamate + 3 H2O + Orthophosphate (R10089, EC 4.3.3.6). Catalysed by pyridoxal 5'-phosphate synthase pdxS subunit: pdxS (GWR55_03020); pyridoxal 5'-phosphate synthase pdxT subunit: pdxT (GWR55_05490).
2-Oxoadipate <=> Glutaryl-CoA. 2-Oxoadipate + CoA + NAD+ <=> Glutaryl-CoA + CO2 + NADH + H+ (R01933, EC 1.2.1.-). Catalysed by dihydrolipoyl dehydrogenase: lpdA.
6-Deoxy-6-sulfo-D-fructose <=> 6-Deoxy-6-sulfo-D-fructose 1-phosphate. ATP + 6-Deoxy-6-sulfo-D-fructose <=> ADP + 6-Deoxy-6-sulfo-D-fructose 1-phosphate (R10970, EC 2.7.1.184). Catalysed by sulfofructose kinase: GWR55_05045.
Malonyl-[acyl-carrier protein] + Hexadecanoyl-[acp] <=> 3-Oxostearoyl-[acp]. Hexadecanoyl-[acp] + Malonyl-[acyl-carrier protein] <=> 3-Oxostearoyl-[acp] + Acyl-carrier protein + CO2 (R07762, EC 2.3.1.179). Catalysed by 3-oxoacyl-[acyl-carrier-protein] synthase II: fabF.
3-Oxostearoyl-[acp] <=> (3R)-3-Hydroxyoctadecanoyl-[acyl-carrier protein]. 3-Oxostearoyl-[acp] + NADPH + H+ <=> (3R)-3-Hydroxyoctadecanoyl-[acyl-carrier protein] + NADP+ (R07763, EC 1.1.1.100). Catalysed by 3-oxoacyl-[acyl-carrier protein] reductase: GWR55_09160, fabG, GWR55_11385, GWR55_11720, GWR55_12710.
(3R)-3-Hydroxyoctadecanoyl-[acyl-carrier protein] <=> (2E)-Octadecenoyl-[acp]. (3R)-3-Hydroxyoctadecanoyl-[acyl-carrier protein] <=> (2E)-Octadecenoyl-[acp] + H2O (R07764, EC 2.3.1.-, 4.2.1.-). Catalysed by 3-hydroxyacyl-[acyl-carrier-protein] dehydratase: fabZ.
(2E)-Octadecenoyl-[acp] <=> Octadecanoyl-[acyl-carrier protein]. (2E)-Octadecenoyl-[acp] + NADH + H+ <=> Octadecanoyl-[acyl-carrier protein] + NAD+ (R07765, EC 1.3.1.9). Catalysed by enoyl-[acyl-carrier protein] reductase I: GWR55_00400.
Retinol <=> Retinal. Retinol + NAD+ <=> Retinal + NADH + H+ (R02124, EC 1.1.1.1). Catalysed by alcohol dehydrogenase, propanol-preferring: GWR55_12600.
CoA <=> Acyl-carrier protein. CoA + Apo-[acyl-carrier protein] <=> Adenosine 3',5'-bisphosphate + Acyl-carrier protein (R01625, EC 2.7.8.7). Catalysed by holo-[acyl-carrier protein] synthase: GWR55_09395.
Pantetheine 4'-phosphate <=> Dephospho-CoA. Dephospho-CoA + H2O <=> Pantetheine 4'-phosphate + AMP (R03036, EC 3.6.1.9). Catalysed by nucleoside triphosphate diphosphatase: mazG (GWR55_07285).
Acetoacetyl-CoA <=> (S)-3-Hydroxybutanoyl-CoA. (S)-3-Hydroxybutanoyl-CoA + NADP+ <=> Acetoacetyl-CoA + NADPH + H+ (R01976, EC 1.1.1.157). Catalysed by 3-hydroxybutyryl-CoA dehydrogenase: GWR55_04215, GWR55_10320.
Propanoyl-CoA <=> 2-Methylacetoacetyl-CoA. Propanoyl-CoA + Acetyl-CoA <=> CoA + 2-Methylacetoacetyl-CoA (R00927, EC 2.3.1.16). Catalysed by acetyl-CoA acyltransferase: GWR55_05840.
2,5-Dichloro-4-oxohex-2-enedioate <=> 2,5-Dichloro-carboxymethylenebut-2-en-4-olide. 2,5-Dichloro-carboxymethylenebut-2-en-4-olide + H2O <=> 2,5-Dichloro-4-oxohex-2-enedioate (R06835, EC 3.1.1.45). Catalysed by carboxymethylenebutenolidase: GWR55_11835.
Fumarate <=> L-Aspartate. L-Aspartate <=> Fumarate + Ammonia (R00490, EC 4.3.1.1). Catalysed by aspartate ammonia-lyase: GWR55_10765.
L-Glutamate <=> L-Glutamine. L-Glutamine + H2O <=> L-Glutamate + Ammonia (R00256, EC 3.5.1.2, 6.3.5.5). Catalysed by carbamoyl-phosphate synthase large subunit: carB; carbamoyl-phosphate synthase small subunit: carA; phosphoribosylformylglycinamidine synthase subunit PurQ / glutaminase: purQ.
L-Glutamate <=> D-Glutamate (R00260, EC 5.1.1.3). Catalysed by glutamate racemase: murI (GWR55_01085).
L-Glutamate <=> (S)-1-Pyrroline-5-carboxylate. (S)-1-Pyrroline-5-carboxylate + NAD+ + 2 H2O <=> L-Glutamate + NADH + H+ (R00707, EC 1.2.1.88). Catalysed by 1-pyrroline-5-carboxylate dehydrogenase: pruA.
2-Oxoglutarate <=> L-Glutamate. L-Glutamate + NAD+ + H2O <=> 2-Oxoglutarate + Ammonia + NADH + H+ (R00243, EC 1.4.1.3). Catalysed by glutamate dehydrogenase (NAD(P)+): GWR55_10800.
Glycine + 2-Oxoglutarate <=> Glyoxylate + L-Glutamate. Glycine + H2O + Oxygen <=> Glyoxylate + Ammonia + Hydrogen peroxide (R00366, EC 1.4.3.3). Catalysed by D-amino-acid oxidase: GWR55_00010.
Glyoxylate <=> (4R)-4-Hydroxy-2-oxoglutarate. (4R)-4-Hydroxy-2-oxoglutarate <=> Pyruvate + Glyoxylate (R00471, EC 4.1.3.16). Catalysed by 4-hydroxy-2-oxoglutarate aldolase: GWR55_03525.
(4R)-4-Hydroxy-2-oxoglutarate <=> L-erythro-4-Hydroxyglutamate. L-erythro-4-Hydroxyglutamate + 2-Oxoglutarate <=> (4R)-4-Hydroxy-2-oxoglutarate + L-Glutamate (R05052, EC 2.6.1.1). Catalysed by aspartate aminotransferase: GWR55_10215.
L-erythro-4-Hydroxyglutamate <=> L-1-Pyrroline-3-hydroxy-5-carboxylate. L-1-Pyrroline-3-hydroxy-5-carboxylate + NAD+ + 2 H2O <=> L-erythro-4-Hydroxyglutamate + NADH + H+ (R04444, EC 1.2.1.88). Catalysed by 1-pyrroline-5-carboxylate dehydrogenase: pruA.
L-erythro-4-Hydroxyglutamate <=> L-1-Pyrroline-3-hydroxy-5-carboxylate. L-1-Pyrroline-3-hydroxy-5-carboxylate + NADP+ + 2 H2O <=> L-erythro-4-Hydroxyglutamate + NADPH + H+ (R04445, EC 1.2.1.88). Catalysed by 1-pyrroline-5-carboxylate dehydrogenase: pruA.
L-erythro-4-Hydroxyglutamate <=> L-4-Hydroxyglutamate semialdehyde. L-erythro-4-Hydroxyglutamate + NADH + H+ <=> L-4-Hydroxyglutamate semialdehyde + NAD+ + H2O (R05051, EC 1.2.1.88). Catalysed by 1-pyrroline-5-carboxylate dehydrogenase: pruA.
Glyoxylate <=> Glycolate. Glycolate + Acceptor <=> Glyoxylate + Reduced acceptor (R00476, EC 1.1.99.14). Catalysed by glycolate dehydrogenase FAD-linked subunit: GWR55_06330; glycolate dehydrogenase FAD-binding subunit: GWR55_06325; glycolate dehydrogenase iron-sulfur subunit: GWR55_06320.
Hydroxypyruvate <=> 2-Hydroxy-3-oxopropanoate (R01394, EC 5.3.1.22). Catalysed by hydroxypyruvate isomerase: GWR55_07765, GWR55_10815, GWR55_14765.
Glycine <=> L-2-Amino-3-oxobutanoic acid. Acetyl-CoA + Glycine <=> CoA + L-2-Amino-3-oxobutanoic acid (R00371, EC 2.3.1.29). Catalysed by glycine C-acetyltransferase: GWR55_15990.
Glycine <=> L-Threonine. L-Threonine <=> Glycine + Acetaldehyde (R00751, EC 4.1.2.48). Catalysed by threonine aldolase: ltaE (GWR55_03580).
L-Threonine <=> L-2-Amino-3-oxobutanoic acid. L-Threonine + NAD+ <=> L-2-Amino-3-oxobutanoic acid + NADH + H+ (R01465, EC 1.1.1.103). Catalysed by threonine 3-dehydrogenase: tdh (GWR55_03295).
Acetate <=> Acetyl adenylate. ATP + Acetate <=> Diphosphate + Acetyl adenylate (R00316, EC 6.2.1.1). Catalysed by acetyl-CoA synthetase: acs.
Acetyl adenylate <=> Acetyl-CoA. Acetyl adenylate + CoA <=> AMP + Acetyl-CoA (R00236, EC 6.2.1.1). Catalysed by acetyl-CoA synthetase: acs.
Acetaldehyde <=> Acetate. Acetaldehyde + NAD+ + H2O <=> Acetate + NADH + H+ (R00710, EC 1.2.1.3). Catalysed by alcohol / (R,R)-butanediol / aldehyde dehydrogenase: GWR55_03890.
Acetaldehyde <=> Acetate. Acetaldehyde + NADP+ + H2O <=> Acetate + NADPH + H+ (R00711, EC 1.2.1.-). Catalysed by aldehyde dehydrogenase: GWR55_02905.
alpha-D-Ribose 1,2-cyclic phosphate 5-phosphate <=> D-Ribose 1,5-bisphosphate. alpha-D-Ribose 1,2-cyclic phosphate 5-phosphate + H2O <=> D-Ribose 1,5-bisphosphate (R10205, EC 3.1.4.55). Catalysed by phosphoribosyl 1,2-cyclic phosphate phosphodiesterase: GWR55_17665.
Acetyl phosphate <=> Acetate. Acetyl phosphate + H2O <=> Acetate + Orthophosphate (R00317, EC 3.6.1.7). Catalysed by acylphosphatase: GWR55_10835.
Pyruvate <=> Acetyl-CoA. Pyruvate + CoA + NAD+ <=> Acetyl-CoA + CO2 + NADH + H+ (R00209, EC 1.2.1.104). Catalysed by pyruvate dehydrogenase E1 component: aceE (GWR55_05310); dihydrolipoyl dehydrogenase: lpdA; pyruvate dehydrogenase E2 component (dihydrolipoyllysine-residue acetyltransferase): GWR55_14050.
Pyruvate <=> L-Cysteine. L-Cysteine + H2O <=> Hydrogen sulfide + Pyruvate + Ammonia (R00782, EC 4.4.1.1). Catalysed by cystathionine gamma-lyase: GWR55_00065; cystathionine gamma-lyase / homocysteine desulfhydrase: GWR55_01120.
L-Cystine <=> Thiocysteine. L-Cystine + H2O <=> Pyruvate + Ammonia + Thiocysteine (R02408, EC 4.4.1.1). Catalysed by cystathionine gamma-lyase: GWR55_00065; cystathionine gamma-lyase / homocysteine desulfhydrase: GWR55_01120.
L-Cysteate <=> 3-Sulfopyruvate. L-Cysteate + 2-Oxoglutarate <=> 3-Sulfopyruvate + L-Glutamate (R02433, EC 2.6.1.1). Catalysed by aspartate aminotransferase: GWR55_10215.
D-Alanine <=> D-Alanyl-D-alanine. ATP + 2 D-Alanine <=> ADP + Orthophosphate + D-Alanyl-D-alanine (R01150, EC 6.3.2.4). Catalysed by D-alanine-D-alanine ligase: GWR55_14930.
Pyruvate <=> Mercaptopyruvate. Mercaptopyruvate + Thioredoxin <=> Hydrogen sulfide + Pyruvate + Thioredoxin disulfide (R03105, EC 2.8.1.2). Catalysed by thiosulfate/3-mercaptopyruvate sulfurtransferase: sseA (GWR55_14925), GWR55_17290.
3-Sulfinylpyruvate <=> 3-Sulfino-L-alanine. 3-Sulfino-L-alanine + 2-Oxoglutarate <=> 3-Sulfinylpyruvate + L-Glutamate (R02619, EC 2.6.1.1). Catalysed by aspartate aminotransferase: GWR55_10215.
3-Sulfino-L-alanine <=> L-Cysteine. L-Cysteine + Oxygen <=> 3-Sulfino-L-alanine (R00893, EC 1.13.11.20). Catalysed by cysteine dioxygenase: GWR55_17870.
L-Cysteine + [Enzyme]-cysteine <=> [Enzyme]-S-sulfanylcysteine. [Enzyme]-cysteine + L-Cysteine <=> [Enzyme]-S-sulfanylcysteine + L-Alanine (R07460, EC 2.8.1.7). Catalysed by cysteine desulfurase: GWR55_09210, GWR55_11455.
Mercaptopyruvate <=> L-Cysteine. L-Cysteine + 2-Oxoglutarate <=> Mercaptopyruvate + Glutamate (R00896, EC 2.6.1.1). Catalysed by aspartate aminotransferase: GWR55_10215.

The pathway described above: Metabolic pathways - Edaphobacter sp. 12200R-103
KEGG pathway eda01100
